One subsystem of ModelinRefCondition_4r5au (SystemsBioinformatics/cbmpy), a genome-scale metabolic model of an organism or community that the file does not name: 16 reactions.
The model file names no subsystems; reactions are grouped by the subsystem or pathway that their identifiers have in BiGG, VMH, KEGG or MetaCyc, so a group may be only a fragment of its pathway.

1. ATP synthase (four protons for one ATP) (periplasm), EC 3.6.3.14
   3 ADP [cytosol] + 3 Phosphate [cytosol] + 14 H+ [periplasm] → 3 ATP [cytosol] + 11 H+ [cytosol] + 3 H2O [cytosol]

2. NAD(P)H dehydrogenase (plastoquinone-8 & 3 protons) (tilacoide)
   4 H+ [cytosol] + NADPH [cytosol] + Plastoquinone [thylakoid lumen] → NADP+ [cytosol] + 3 H+ [thylakoid lumen] + Plastoquinol [thylakoid lumen]

3. NAD transhydrogenase, EC 1.6.1.1, 1.6.1.2, 1.6.1.3
   NAD+ + NADPH → NADH + NADP+  (cytosol)

4. thioredoxin reductase (NADPH), EC 1.6.4.5, 1.8.1.9
   H+ + NADPH + Oxidized thioredoxin → NADP+ + Reduced thioredoxin  (cytosol)

5. NAD(P)H dehydrogenase (plastoquinone-8 & 3 protons) (tilacoide)
   4 H+ [cytosol] + NADH [cytosol] + Plastoquinone [thylakoid lumen] → NAD+ [cytosol] + 3 H+ [thylakoid lumen] + Plastoquinol [thylakoid lumen]

6. Succinate dehyrdogenase
   Ubiquinone-8 [cytosol] + FADH2 [extracellular space] ⇌ Ubiquinol-8 [cytosol] + FAD [cytosol]

7. ATP synthetase(u)
   3 ADP [cytosol] + 3 Phosphate [cytosol] + 14 H+ [thylakoid lumen] → 3 ATP [cytosol] + 11 H+ [cytosol] + 3 H2O [cytosol]

8. NADH dehydrogenase 2 (plastoquinone-8) (tilacoide)
   H+ [cytosol] + NADH [cytosol] + Plastoquinone [thylakoid lumen] → NAD+ [cytosol] + Plastoquinol [thylakoid lumen]

9. NADH dehydrogenase (ubiquinone-8 )
   H+ + NADH + Ubiquinone-8 → NAD+ + Ubiquinol-8  (cytosol)

10. NAD(P)H dehydrogenase (plastoquinone-8 & 3 protons) (periplasm)
   4 H+ [cytosol] + NADPH [cytosol] + Plastoquinone [periplasm] → NADP+ [cytosol] + 3 H+ [periplasm] + Plastoquinol [periplasm]

11. cytochrome b6/f complex periplasm
   2 H+ [cytosol] + Plastoquinol [periplasm] + 2 Ferricytochrome c6 [periplasm] → 4 H+ [periplasm] + Plastoquinone [periplasm] + 2 Ferrocytochrome c6 [periplasm]

12. cytochrome c oxidase, synechocystis (2 protons)
   4 H+ [cytosol] + 2 Ferrocytochrome c6 [periplasm] + 0.5 O2 [periplasm] → 2 H+ [periplasm] + 2 Ferricytochrome c6 [periplasm] + H2O [periplasm]

13. NAD(P)H dehydrogenase (plastoquinone-8 & 3 protons) (periplasm)
   4 H+ [cytosol] + NADH [cytosol] + Plastoquinone [periplasm] → NAD+ [cytosol] + 3 H+ [periplasm] + Plastoquinol [periplasm]

14. cytochrome oxidase bd (plastocianine-8_ 2 protons) (periplasm)
   Plastoquinol + 0.5 O2 → Plastoquinone + H2O  (periplasm)

15. cytochrome b6/f complex periplasm
   2 H+ [cytosol] + 2 Plastocyanin(Cu2+) [periplasm] + Plastoquinol [periplasm] → 4 H+ [periplasm] + 2 Plastocyanin(Cu+) [periplasm] + Plastoquinone [periplasm]

16. cytochrome c oxidase, synechocystis (2 protons periplasm)
   4 H+ [cytosol] + 2 Plastocyanin(Cu+) [periplasm] + 0.5 O2 [periplasm] → 2 H+ [periplasm] + 2 Plastocyanin(Cu2+) [periplasm] + H2O [periplasm]

Subsystem: Oxidative Phosphorylation